A KEGG organism pathway
Organism: Streptococcus agalactiae CJB111 (Prokaryotes > Bacteria > Bacilli > Streptococcus)
Genes are placed on KEGG's reference pathway by orthology. The organism may not use every step.

## Reactions
  Acetyl-CoA => Acetoacetyl-CoA. 2 Acetyl-CoA <=> CoA + Acetoacetyl-CoA (R00238, EC 2.3.1.9). Catalysed by acetyl-CoA C-acetyltransferase: ID870_06935.
  Glycine => L-Serine. 5,10-Methylenetetrahydrofolate + Glycine + H2O <=> Tetrahydrofolate + L-Serine (R00945, EC 2.1.2.1). Catalysed by glycine hydroxymethyltransferase: ID870_04010.
  Glycine => Ammonia. Glycine + Tetrahydrofolate + NAD+ <=> 5,10-Methylenetetrahydrofolate + Ammonia + CO2 + NADH + H+ (R01221, EC 1.4.1.27). Catalysed by dihydrolipoyl dehydrogenase: lpdA (ID870_04880).
  L-Glutamate => L-Glutamine. ATP + L-Glutamate + Ammonia <=> ADP + Orthophosphate + L-Glutamine (R00253, EC 6.3.1.2). Catalysed by glutamine synthetase: glnA (ID870_00855).
  D-Glycerate => 2-Phospho-D-glycerate. D-Glycerate + ATP <=> 2-Phospho-D-glycerate + ADP (R08572, EC 2.7.1.165). Catalysed by glycerate 2-kinase: ID870_05315.
  4-Hydroxy-2-oxoglutarate <=> Pyruvate + Glyoxylate (R00470, EC 4.1.3.42). Catalysed by 2-dehydro-3-deoxyphosphogluconate aldolase / (4S)-4-hydroxy-2-oxoglutarate aldolase: ID870_00400, ID870_05770.

The pathway described above: Glyoxylate and dicarboxylate metabolism - Streptococcus agalactiae CJB111
KEGG pathway sagj00630
Class: Metabolism > Carbohydrate metabolism
